One subsystem of bin21_SPAdes_re-assembly_contigs.fa_assembly.RAST.mdl (vicru93/Community-scale-metabolic-modelling-in-AD), a genome-scale metabolic model of an organism or community that the file does not name: 15 reactions and 10 genes.
The model file names no subsystems; reactions are grouped by the subsystem or pathway that their identifiers have in BiGG, VMH, KEGG or MetaCyc, so a group may be only a fragment of its pathway.

- Dihydrolipoamide + Isobutyryl-CoA <=> CoA + S-(2-Methylpropionyl)-dihydrolipoamide in the cytosol. 2-methylpropanoyl-CoA:enzyme N6-(dihydrolipoyl)lysine S-(2-methylpropanoyl)transferase (EC 2.3.1.168), encoded by bin21_SPAdes_re-assembly_contigs.fa_assembly.RAST.CDS.2026 and bin21_SPAdes_re-assembly_contigs.fa_assembly.RAST.CDS.2026_mRNA.
- Lipoamide + 2-Methyl-1-hydroxypropyl-TPP <=> TPP + S-(2-Methylpropionyl)-dihydrolipoamide in the cytosol. rxn07431 (EC 1.2.4.4), encoded by bin21_SPAdes_re-assembly_contigs.fa_assembly.RAST.CDS.2025.
- TPP + H+ + 3MOP => CO2 + 2-Methyl-1-hydroxybutyl-TPP in the cytosol. rxn07434 (EC 1.2.4.4), encoded by bin21_SPAdes_re-assembly_contigs.fa_assembly.RAST.CDS.2025.
- Lipoamide + 2-Methyl-1-hydroxybutyl-TPP <=> TPP + S-(2-Methylbutanoyl)-dihydrolipoamide-E in the cytosol. rxn07435 (EC 1.2.4.4), encoded by bin21_SPAdes_re-assembly_contigs.fa_assembly.RAST.CDS.2025.
- Lipoamide + 3-Methyl-1-hydroxybutyl-TPP <=> TPP + S-(3-Methylbutanoyl)-dihydrolipoamide-E in the cytosol. rxn07433 (EC 1.2.4.4), encoded by bin21_SPAdes_re-assembly_contigs.fa_assembly.RAST.CDS.2025.
- TPP + H+ + 3-Methyl-2-oxobutanoate => CO2 + 2-Methyl-1-hydroxypropyl-TPP in the cytosol. rxn07430 (EC 1.2.4.4), encoded by bin21_SPAdes_re-assembly_contigs.fa_assembly.RAST.CDS.2025.
- TPP + H+ + 4MOP => CO2 + 3-Methyl-1-hydroxybutyl-TPP in the cytosol. rxn07432 (EC 1.2.4.4), encoded by bin21_SPAdes_re-assembly_contigs.fa_assembly.RAST.CDS.2025.
- Dihydrolipoamide + Isovaleryl-CoA <=> CoA + S-(3-Methylbutanoyl)-dihydrolipoamide-E in the cytosol. 3-methylbutanoyl-CoA:enzyme N6-(dihydrolipoyl)lysine S-(3-methylbutanoyl)transferase (EC 2.3.1.168), encoded by bin21_SPAdes_re-assembly_contigs.fa_assembly.RAST.CDS.2026 and bin21_SPAdes_re-assembly_contigs.fa_assembly.RAST.CDS.2026_mRNA.
- Dihydrolipoamide + 2-Methylbutyryl-CoA <=> CoA + S-(2-Methylbutanoyl)-dihydrolipoamide-E in the cytosol. (S)-2-methylbutanoyl-CoA:enzyme N6-(dihydrolipoyl)lysine S-(2-methylbutanoyl)transferase (EC 2.3.1.168), encoded by bin21_SPAdes_re-assembly_contigs.fa_assembly.RAST.CDS.2026 and bin21_SPAdes_re-assembly_contigs.fa_assembly.RAST.CDS.2026_mRNA.
- Succinyl-CoA => L-methylmalonyl-CoA in the cytosol. (R)-Methylmalonyl-CoA CoA-carbonylmutase (EC 5.4.99.2), encoded by bin21_SPAdes_re-assembly_contigs.fa_assembly.RAST.CDS.179 and bin21_SPAdes_re-assembly_contigs.fa_assembly.RAST.CDS.179_mRNA.
- L-methylmalonyl-CoA <=> D-methylmalonyl-CoA in the cytosol. Methylmalonyl-CoA epimerase (EC 5.1.99.1), encoded by bin21_SPAdes_re-assembly_contigs.fa_assembly.RAST.CDS.178_mRNA and bin21_SPAdes_re-assembly_contigs.fa_assembly.RAST.CDS.178.
- Acetyl-CoA + Propionyl-CoA <=> CoA + 2-Methylacetoacetyl-CoA in the cytosol. acetyl-CoA:propanoyl-CoA 2-C-acetyltransferase (EC 2.3.1.16, 2.3.1.9), encoded by bin21_SPAdes_re-assembly_contigs.fa_assembly.RAST.CDS.119 and bin21_SPAdes_re-assembly_contigs.fa_assembly.RAST.CDS.1951 and bin21_SPAdes_re-assembly_contigs.fa_assembly.RAST.CDS.1951_mRNA.
- NADH + H+ + 2-Methylacetoacetyl-CoA => 2-methyl-3-hydroxy-butyryl-CoA + NAD in the cytosol. (2S,3S)-3-hydroxy-2-methylbutanoyl-CoA:NAD+ oxidoreductase (EC 1.1.1.35, 1.1.1.178), no gene assigned.
- 2-methyl-3-hydroxy-butyryl-CoA => H2O + Tiglyl-CoA in the cytosol. (2S,3S)-3-Hydroxy-2-methylbutanoyl-CoA hydro-liase (EC 4.2.1.17), no gene assigned.
- Tiglyl-CoA + FADH2 => FAD + H+ + 2-Methylbutyryl-CoA in the cytosol. Branched-chain acyl-CoA dehydrogenase (EC 1.3.99.12), no gene assigned.

Genes: bin21_SPAdes_re-assembly_contigs.fa_assembly.RAST.CDS.2025, bin21_SPAdes_re-assembly_contigs.fa_assembly.RAST.CDS.2026, bin21_SPAdes_re-assembly_contigs.fa_assembly.RAST.CDS.2026_mRNA, bin21_SPAdes_re-assembly_contigs.fa_assembly.RAST.CDS.178_mRNA, bin21_SPAdes_re-assembly_contigs.fa_assembly.RAST.CDS.178, bin21_SPAdes_re-assembly_contigs.fa_assembly.RAST.CDS.179, bin21_SPAdes_re-assembly_contigs.fa_assembly.RAST.CDS.179_mRNA, bin21_SPAdes_re-assembly_contigs.fa_assembly.RAST.CDS.119, bin21_SPAdes_re-assembly_contigs.fa_assembly.RAST.CDS.1951, bin21_SPAdes_re-assembly_contigs.fa_assembly.RAST.CDS.1951_mRNA

Subsystem: Valine, leucine and isoleucine degradation